Histidine metabolism in Ligilactobacillus salivarius
Subsystem of Lactobacillus salivarius strain L21 (Tjmoutinho/Lactobacillus), a genome-scale metabolic model of Ligilactobacillus salivarius. It holds 4 reactions and 5 genes.
The model file names no subsystems; reactions are grouped by the subsystem or pathway that their identifiers have in BiGG, VMH, KEGG or MetaCyc, so a group may be only a fragment of its pathway.

reaction | equation | compartment | EC | gene rule | PMID
rxn00376_c: N-Formyl-L-aspartate amidohydrolase | H2O + N-Formyl-L-aspartate ⇌ L-Aspartate + Formate | cytosol | 3.5.1.15, 3.5.1.8 | 1624__SBML_DOT3SBML_DOT__peg_._1204 or 1624__SBML_DOT3SBML_DOT__peg_._1436 | -
rxn01639_c: N-Formimino-L-glutamate formiminohydrolase | L-Glutamate + Formamide → H2O + N-Formimino-L-glutamate | cytosol | 3.5.3.8 | 1624__SBML_DOT3SBML_DOT__peg_._424 | -
rxn01641_c: 5-Formiminotetrahydrofolate:L-glutamate N-formiminotransferase | L-Glutamate + 5-Formiminotetrahydrofolate ⇌ Tetrahydrofolate + N-Formimino-L-glutamate | cytosol | 2.1.2.5 | 1624__SBML_DOT3SBML_DOT__peg_._366 | -
rxn02473_c: D-erythro-1-(Imidazol-4-yl)glycerol 3-phosphate hydro-lyase | D-erythro-imidazol-glycerol-phosphate → H2O + imidazole acetol-phosphate | cytosol | 4.2.1.19 | 1624__SBML_DOT3SBML_DOT__peg_._683 | -